A KEGG organism pathway
Organism: Sulfolobus acidocaldarius SUSAZ (Prokaryotes > Archaea > Thermoproteota > Sulfolobus) (part 1 of 5)
Genes are placed on KEGG's reference pathway by orthology. The organism may not use every step.

Reaction sequence 1
1. Acetyl-CoA <=> Malonyl-CoA. ATP + Acetyl-CoA + HCO3- <=> ADP + Orthophosphate + Malonyl-CoA (R00742, EC 6.4.1.2). Catalysed by acetyl-CoA/propionyl-CoA carboxylase: SUSAZ_01315; acetyl-CoA/propionyl-CoA carboxylase: SUSAZ_01325; biotin carboxyl carrier protein: SUSAZ_01320.
2. Malonyl-CoA <=> 3-Oxopropanoate. 3-Oxopropanoate + CoA + NADP+ <=> Malonyl-CoA + NADPH + H+ (R00740, EC 1.2.1.75). Catalysed by malonyl-CoA/succinyl-CoA reductase (NADPH): SUSAZ_09800, SUSAZ_11160.
3. 3-Oxopropanoate <=> 3-Hydroxypropanoate. 3-Hydroxypropanoate + NADP+ <=> 3-Oxopropanoate + NADPH + H+ (R09289, EC 1.1.1.298). Catalysed by 3-hydroxypropionate dehydrogenase (NADP+): SUSAZ_07690.
4. 3-Hydroxypropanoate <=> 3-Hydroxypropionyl-CoA. 3-Hydroxypropionyl-CoA + Diphosphate + AMP <=> 3-Hydroxypropanoate + CoA + ATP (R09286, EC 6.2.1.36). Catalysed by 3-hydroxypropionyl-coenzyme A synthetase: SUSAZ_05635.
5. 3-Hydroxypropionyl-CoA <=> Propenoyl-CoA. 3-Hydroxypropionyl-CoA <=> Propenoyl-CoA + H2O (R03045, EC 4.2.1.116, 4.2.1.17). Catalysed by enoyl-CoA hydratase: SUSAZ_10740; 3-hydroxypropionyl-coenzyme A dehydratase: SUSAZ_07730.
6. Propenoyl-CoA <=> Propanoyl-CoA. Propanoyl-CoA + NADP+ <=> Propenoyl-CoA + NADPH + H+ (R00919, EC 1.3.1.84). Catalysed by acryloyl-coenzyme A reductase: SUSAZ_04165, SUSAZ_05205.
7. Propanoyl-CoA <=> (S)-Methylmalonyl-CoA. ATP + Propanoyl-CoA + HCO3- <=> ADP + Orthophosphate + (S)-Methylmalonyl-CoA (R01859, EC 6.4.1.3). Catalysed by acetyl-CoA/propionyl-CoA carboxylase: SUSAZ_01315; acetyl-CoA/propionyl-CoA carboxylase: SUSAZ_01325; biotin carboxyl carrier protein: SUSAZ_01320.
8. (S)-Methylmalonyl-CoA <=> (R)-Methylmalonyl-CoA. (R)-Methylmalonyl-CoA <=> (S)-Methylmalonyl-CoA (R02765, EC 5.1.99.1). Catalysed by methylmalonyl-CoA/ethylmalonyl-CoA epimerase: SUSAZ_04225.
9. (R)-Methylmalonyl-CoA <=> Succinyl-CoA (R00833, EC 5.4.99.2). Catalysed by methylmalonyl-CoA mutase, N-terminal domain: SUSAZ_04230; methylmalonyl-CoA mutase, C-terminal domain: SUSAZ_00290.
10. Succinyl-CoA <=> Succinate semialdehyde. Succinyl-CoA + NADPH + H+ <=> Succinate semialdehyde + NADP+ + CoA (R09280, EC 1.2.1.76). Catalysed by malonyl-CoA/succinyl-CoA reductase (NADPH): SUSAZ_09800, SUSAZ_11160; succinyl-CoA reductase: SUSAZ_08265.
11. Succinate semialdehyde <=> 4-Hydroxybutanoic acid. 4-Hydroxybutanoic acid + NADP+ <=> Succinate semialdehyde + H+ + NADPH (R09281, EC 1.1.1.-). Catalysed by succinate semialdehyde reductase (NADPH): SUSAZ_09790.
12. 4-Hydroxybutanoic acid <=> 4-Hydroxybutyryl-CoA. 4-Hydroxybutanoic acid + ATP + CoA <=> 4-Hydroxybutyryl-CoA + AMP + Diphosphate (R09279, EC 6.2.1.40). Catalysed by 4-hydroxybutyrate---CoA ligase (AMP-forming): SUSAZ_05485; 4-hydroxybutyrate---CoA ligase (AMP-forming): SUSAZ_09795.
13. 4-Hydroxybutyryl-CoA <=> Crotonoyl-CoA. 4-Hydroxybutyryl-CoA <=> Crotonoyl-CoA + H2O (R10782, EC 4.2.1.120). Catalysed by 4-hydroxybutyryl-CoA dehydratase / vinylacetyl-CoA-Delta-isomerase: SUSAZ_05145, SUSAZ_09780.
14. Crotonoyl-CoA <=> (S)-3-Hydroxybutanoyl-CoA. (S)-3-Hydroxybutanoyl-CoA <=> Crotonoyl-CoA + H2O (R03026, EC 4.2.1.150, 4.2.1.17). Catalysed by enoyl-CoA hydratase: SUSAZ_10740; short-chain-enoyl-CoA hydratase: SUSAZ_05300, SUSAZ_08410; enoyl-CoA hydratase / 3-hydroxyacyl-CoA dehydrogenase: SUSAZ_05015, SUSAZ_05175, SUSAZ_05310, SUSAZ_10145, SUSAZ_10400.
15. (S)-3-Hydroxybutanoyl-CoA <=> Acetoacetyl-CoA. (S)-3-Hydroxybutanoyl-CoA + NAD+ <=> Acetoacetyl-CoA + NADH + H+ (R01975, EC 1.1.1.35). Catalysed by enoyl-CoA hydratase / 3-hydroxyacyl-CoA dehydrogenase: SUSAZ_05015, SUSAZ_05175, SUSAZ_05310, SUSAZ_10145, SUSAZ_10400.
16. Acetoacetyl-CoA <=> Acetyl-CoA. 2 Acetyl-CoA <=> CoA + Acetoacetyl-CoA (R00238, EC 2.3.1.16, 2.3.1.9). Catalysed by acetyl-CoA C-acetyltransferase: SUSAZ_04425, SUSAZ_05235, SUSAZ_06510, SUSAZ_08215, SUSAZ_10150, SUSAZ_10465, SUSAZ_10470, SUSAZ_10750; acetyl-CoA acyltransferase: SUSAZ_05200.

Reaction sequence 2 (genes listed for only part of it)
1. Acetyl-CoA + Oxaloacetate <=> Citrate. Citrate + CoA <=> Acetyl-CoA + H2O + Oxaloacetate (R00351, EC 2.3.3.1). Catalysed by citrate synthase: SUSAZ_01230.
2. Citrate <=> Isocitrate. Citrate <=> cis-Aconitate + H2O (R01325, EC 4.2.1.3). Catalysed by aconitate hydratase: SUSAZ_05780. Then: Isocitrate <=> cis-Aconitate + H2O (R01900, EC 4.2.1.3). Catalysed by aconitate hydratase: SUSAZ_05780. Alternatively: Citrate <=> Isocitrate (R01324, EC 4.2.1.3). Catalysed by aconitate hydratase: SUSAZ_05780.
3. Isocitrate <=> 2-Oxoglutarate. Isocitrate + NADP+ <=> Oxalosuccinate + NADPH + H+ (R01899, EC 1.1.1.42). Catalysed by isocitrate dehydrogenase: SUSAZ_11185. Then: Oxalosuccinate <=> 2-Oxoglutarate + CO2 (R00268, EC 1.1.1.42). Catalysed by isocitrate dehydrogenase: SUSAZ_11185. Alternatively: Isocitrate + NADP+ <=> 2-Oxoglutarate + CO2 + NADPH + H+ (R00267, EC 1.1.1.42). Catalysed by isocitrate dehydrogenase: SUSAZ_11185.
4. 2-Oxoglutarate + Enzyme N6-(lipoyl)lysine => [Dihydrolipoyllysine-residue succinyltransferase] S-succinyldihydrolipoyllysine. Reaction R00621 then R03316 or R01700. No gene is listed for this step.
5. [Dihydrolipoyllysine-residue succinyltransferase] S-succinyldihydrolipoyllysine => Succinyl-CoA + Enzyme N6-(dihydrolipoyl)lysine. Reaction R02570. No gene is listed for this step.
6. Enzyme N6-(dihydrolipoyl)lysine <=> Enzyme N6-(lipoyl)lysine. Enzyme N6-(dihydrolipoyl)lysine + NAD+ <=> Enzyme N6-(lipoyl)lysine + NADH + H+ (R07618, EC 1.8.1.4). Catalysed by dihydrolipoyl dehydrogenase: SUSAZ_00690, SUSAZ_01720.
Alternative to steps 4-5: 2-Oxoglutarate <=> Succinyl-CoA. 2 Reduced ferredoxin + Succinyl-CoA + CO2 + 2 H+ <=> 2 Oxidized ferredoxin + 2-Oxoglutarate + CoA (R01197, EC 1.2.7.11, 1.2.7.3). Catalysed by 2-oxoglutarate/2-oxoacid ferredoxin oxidoreductase subunit alpha: SUSAZ_01055, SUSAZ_10840; 2-oxoglutarate/2-oxoacid ferredoxin oxidoreductase subunit beta: SUSAZ_01050, SUSAZ_10845.
7. Succinyl-CoA <=> Succinate. ATP + Succinate + CoA <=> ADP + Orthophosphate + Succinyl-CoA (R00405, EC 6.2.1.5). Catalysed by succinyl-CoA synthetase alpha subunit: SUSAZ_06045; succinyl-CoA synthetase beta subunit: SUSAZ_06040.
8. Succinate <=> Fumarate. Quinone + Succinate <=> Hydroquinone + Fumarate (R02164, EC 1.3.5.1). Catalysed by succinate dehydrogenase flavoprotein subunit: sdhA (SUSAZ_04515); succinate dehydrogenase iron-sulfur subunit: SUSAZ_04510; succinate dehydrogenase cytochrome b subunit: SUSAZ_04505; succinate dehydrogenase subunit D: SUSAZ_04500.
9. Fumarate <=> (S)-Malate. (S)-Malate <=> Fumarate + H2O (R01082, EC 4.2.1.2). Catalysed by fumarate hydratase, class II: SUSAZ_00625.
10. (S)-Malate <=> Oxaloacetate. (S)-Malate + NAD+ <=> Oxaloacetate + NADH + H+ (R00342, EC 1.1.1.37). Catalysed by malate dehydrogenase: SUSAZ_01250.

Reaction sequence 3
1. 5-Phospho-alpha-D-ribose 1-diphosphate <=> 1-(5-Phospho-D-ribosyl)-ATP. 1-(5-Phospho-D-ribosyl)-ATP + Diphosphate <=> ATP + 5-Phospho-alpha-D-ribose 1-diphosphate (R01071, EC 2.4.2.17). Catalysed by ATP phosphoribosyltransferase: SUSAZ_07445.
2. 1-(5-Phospho-D-ribosyl)-ATP <=> Phosphoribosyl-AMP. 1-(5-Phospho-D-ribosyl)-ATP + H2O <=> Phosphoribosyl-AMP + Diphosphate (R04035, EC 3.6.1.31). Catalysed by phosphoribosyl-ATP pyrophosphohydrolase: SUSAZ_07470.
3. Phosphoribosyl-AMP <=> 5-(5-Phospho-D-ribosylaminoformimino)-1-(5-phosphoribosyl)-imidazole-4-carboxamide. Phosphoribosyl-AMP + H2O <=> 5-(5-Phospho-D-ribosylaminoformimino)-1-(5-phosphoribosyl)-imidazole-4-carboxamide (R04037, EC 3.5.4.19). Catalysed by phosphoribosyl-AMP cyclohydrolase: SUSAZ_07480.
4. 5-(5-Phospho-D-ribosylaminoformimino)-1-(5-phosphoribosyl)-imidazole-4-carboxamide <=> N-(5'-Phospho-D-1'-ribulosylformimino)-5-amino-1-(5''-phospho-D-ribosyl)-4-imidazolecarboxamide (R04640, EC 5.3.1.16). Catalysed by phosphoribosylformimino-5-aminoimidazole carboxamide ribotide isomerase: SUSAZ_07450.
5. N-(5'-Phospho-D-1'-ribulosylformimino)-5-amino-1-(5''-phospho-D-ribosyl)-4-imidazolecarboxamide <=> D-erythro-1-(Imidazol-4-yl)glycerol 3-phosphate. N-(5'-Phospho-D-1'-ribulosylformimino)-5-amino-1-(5''-phospho-D-ribosyl)-4-imidazolecarboxamide + L-Glutamine <=> D-erythro-1-(Imidazol-4-yl)glycerol 3-phosphate + 1-(5'-Phosphoribosyl)-5-amino-4-imidazolecarboxamide + L-Glutamate (R04558, EC 4.3.2.10). Catalysed by imidazole glycerol-phosphate synthase subunit HisF: SUSAZ_07460; imidazole glycerol-phosphate synthase subunit HisH: hisH (SUSAZ_07475).
6. D-erythro-1-(Imidazol-4-yl)glycerol 3-phosphate <=> 3-(Imidazol-4-yl)-2-oxopropyl phosphate. D-erythro-1-(Imidazol-4-yl)glycerol 3-phosphate <=> 3-(Imidazol-4-yl)-2-oxopropyl phosphate + H2O (R03457, EC 4.2.1.19). Catalysed by imidazoleglycerol-phosphate dehydratase / histidinol-phosphatase: hisB (SUSAZ_07455).
7. 3-(Imidazol-4-yl)-2-oxopropyl phosphate <=> L-Histidinol phosphate. L-Histidinol phosphate + 2-Oxoglutarate <=> 3-(Imidazol-4-yl)-2-oxopropyl phosphate + L-Glutamate (R03243, EC 2.6.1.9). Catalysed by histidinol-phosphate aminotransferase: SUSAZ_02315, SUSAZ_07440.
8. L-Histidinol phosphate <=> L-Histidinol. L-Histidinol phosphate + H2O <=> L-Histidinol + Orthophosphate (R03013, EC 3.1.3.15). Catalysed by imidazoleglycerol-phosphate dehydratase / histidinol-phosphatase: hisB.
9. L-Histidinol <=> L-Histidinal. L-Histidinol + NAD+ <=> L-Histidinal + NADH + H+ (R03012, EC 1.1.1.23). Catalysed by histidinol dehydrogenase: SUSAZ_07465.
10. L-Histidinal <=> L-Histidine. L-Histidinal + H2O + NAD+ <=> L-Histidine + NADH + H+ (R01163, EC 1.1.1.23). Catalysed by histidinol dehydrogenase: SUSAZ_07465.

Reaction sequence 4
1. Oxaloacetate <=> Phosphoenolpyruvate. GTP + Oxaloacetate <=> GDP + Phosphoenolpyruvate + CO2 (R00431, EC 4.1.1.32). Catalysed by phosphoenolpyruvate carboxykinase (GTP): SUSAZ_05130. Alternatively: ITP + Oxaloacetate <=> IDP + Phosphoenolpyruvate + CO2 (R00726, EC 4.1.1.32). Catalysed by phosphoenolpyruvate carboxykinase (GTP): SUSAZ_05130.
2. Phosphoenolpyruvate <=> 2-Phospho-D-glycerate. 2-Phospho-D-glycerate <=> Phosphoenolpyruvate + H2O (R00658, EC 4.2.1.11). Catalysed by enolase 1/2/3: eno (SUSAZ_06585).
3. 2-Phospho-D-glycerate <=> 3-Phospho-D-glycerate (R01518, EC 5.4.2.11, 5.4.2.12). Catalysed by 2,3-bisphosphoglycerate-dependent phosphoglycerate mutase: SUSAZ_00200; 2,3-bisphosphoglycerate-independent phosphoglycerate mutase: SUSAZ_03795.
4. 3-Phospho-D-glycerate <=> 3-Phospho-D-glyceroyl phosphate. ATP + 3-Phospho-D-glycerate <=> ADP + 3-Phospho-D-glyceroyl phosphate (R01512, EC 2.7.2.3). Catalysed by phosphoglycerate kinase: SUSAZ_06480.
5. 3-Phospho-D-glyceroyl phosphate <=> D-Glyceraldehyde 3-phosphate. D-Glyceraldehyde 3-phosphate + Orthophosphate + NAD+ <=> 3-Phospho-D-glyceroyl phosphate + NADH + H+ (R01061, EC 1.2.1.59). Catalysed by glyceraldehyde-3-phosphate dehydrogenase (NAD(P)+) (phosphorylating): SUSAZ_06485. Alternatively: D-Glyceraldehyde 3-phosphate + Orthophosphate + NADP+ <=> 3-Phospho-D-glyceroyl phosphate + NADPH + H+ (R01063, EC 1.2.1.59). Catalysed by glyceraldehyde-3-phosphate dehydrogenase (NAD(P)+) (phosphorylating): SUSAZ_06485.
6. D-Glyceraldehyde 3-phosphate <=> Glycerone phosphate (R01015, EC 5.3.1.1). Catalysed by triosephosphate isomerase (TIM): SUSAZ_00565.
7. Glycerone phosphate + D-Glyceraldehyde 3-phosphate <=> D-Fructose 1,6-bisphosphate. D-Fructose 1,6-bisphosphate <=> Glycerone phosphate + D-Glyceraldehyde 3-phosphate (R01068, EC 4.1.2.13). Catalysed by fructose 1,6-bisphosphate aldolase/phosphatase: SUSAZ_03035; fructose-bisphosphate aldolase, class I: SUSAZ_02125.
8. D-Fructose 1,6-bisphosphate <=> D-Fructose 6-phosphate. D-Fructose 1,6-bisphosphate + H2O <=> D-Fructose 6-phosphate + Orthophosphate (R00762, EC 3.1.3.11). Catalysed by fructose 1,6-bisphosphate aldolase/phosphatase: SUSAZ_03035.

Reaction sequence 5
1. ADP <=> dADP. dADP + Thioredoxin disulfide + H2O <=> Thioredoxin + ADP (R02017, EC 1.17.4.1). Catalysed by ribonucleoside-diphosphate reductase alpha chain: SUSAZ_06470; ribonucleoside-diphosphate reductase beta chain: SUSAZ_05190, SUSAZ_10030, SUSAZ_10165, SUSAZ_10410.
2. dADP <=> dATP. ATP + dADP <=> ADP + dATP (R01137, EC 2.7.4.6). Catalysed by nucleoside-diphosphate kinase: SUSAZ_03125.
3. New starting compound: GDP <=> dGDP. dGDP + Thioredoxin disulfide + H2O <=> GDP + Thioredoxin (R02019, EC 1.17.4.1). Catalysed by ribonucleoside-diphosphate reductase alpha chain: SUSAZ_06470; ribonucleoside-diphosphate reductase beta chain: SUSAZ_05190, SUSAZ_10030, SUSAZ_10165, SUSAZ_10410.
4. dGDP <=> dGTP. ATP + dGDP <=> ADP + dGTP (R01857, EC 2.7.4.6). Catalysed by nucleoside-diphosphate kinase: SUSAZ_03125.
5. New starting compound: CDP <=> dCDP. dCDP + Thioredoxin disulfide + H2O <=> Thioredoxin + CDP (R02024, EC 1.17.4.1). Catalysed by ribonucleoside-diphosphate reductase alpha chain: SUSAZ_06470; ribonucleoside-diphosphate reductase beta chain: SUSAZ_05190, SUSAZ_10030, SUSAZ_10165, SUSAZ_10410.
6. dCDP <=> dCTP. ATP + dCDP <=> ADP + dCTP (R02326, EC 2.7.4.6). Catalysed by nucleoside-diphosphate kinase: SUSAZ_03125.
7. New starting compound: UDP <=> dUDP. dUDP + Thioredoxin disulfide + H2O <=> Thioredoxin + UDP (R02018, EC 1.17.4.1). Catalysed by ribonucleoside-diphosphate reductase alpha chain: SUSAZ_06470; ribonucleoside-diphosphate reductase beta chain: SUSAZ_05190, SUSAZ_10030, SUSAZ_10165, SUSAZ_10410.
8. dUDP <=> dUTP. ATP + dUDP <=> ADP + dUTP (R02331, EC 2.7.4.6). Catalysed by nucleoside-diphosphate kinase: SUSAZ_03125.

Reaction sequence 6
1. D-Gluconic acid <=> 2-Dehydro-3-deoxy-D-gluconate. D-Gluconic acid <=> 2-Dehydro-3-deoxy-D-gluconate + H2O (R01538, EC 4.2.1.140). Catalysed by gluconate/galactonate dehydratase: SUSAZ_04035.
2. 2-Dehydro-3-deoxy-D-gluconate <=> 2-Dehydro-3-deoxy-6-phospho-D-gluconate. ATP + 2-Dehydro-3-deoxy-D-gluconate <=> ADP + 2-Dehydro-3-deoxy-6-phospho-D-gluconate (R01541, EC 2.7.1.178). Catalysed by 2-dehydro-3-deoxyglucono/galactono-kinase: SUSAZ_01135.
3. 2-Dehydro-3-deoxy-6-phospho-D-gluconate <=> D-Glyceraldehyde 3-phosphate + Pyruvate (R05605, EC 4.1.2.55). Catalysed by 2-dehydro-3-deoxy-phosphogluconate/2-dehydro-3-deoxy-6-phosphogalactonate aldolase: SUSAZ_01130.
4. New starting compound: D-Galactonate <=> 2-Dehydro-3-deoxy-D-galactonate. D-Galactonate <=> 2-Dehydro-3-deoxy-D-galactonate + H2O (R03033, EC 4.2.1.140). Catalysed by gluconate/galactonate dehydratase: SUSAZ_04035.
5. 2-Dehydro-3-deoxy-D-galactonate <=> 2-Dehydro-3-deoxy-6-phospho-D-galactonate. ATP + 2-Dehydro-3-deoxy-D-galactonate <=> ADP + 2-Dehydro-3-deoxy-6-phospho-D-galactonate (R03387, EC 2.7.1.178). Catalysed by 2-dehydro-3-deoxyglucono/galactono-kinase: SUSAZ_01135.
6. 2-Dehydro-3-deoxy-6-phospho-D-galactonate <=> D-Glyceraldehyde 3-phosphate. 2-Dehydro-3-deoxy-6-phospho-D-galactonate <=> Pyruvate + D-Glyceraldehyde 3-phosphate (R01064, EC 4.1.2.55). Catalysed by 2-dehydro-3-deoxy-phosphogluconate/2-dehydro-3-deoxy-6-phosphogalactonate aldolase: SUSAZ_01130.
7. D-Glyceraldehyde 3-phosphate <=> 3-Phospho-D-glycerate. D-Glyceraldehyde 3-phosphate + NADP+ + H2O <=> 3-Phospho-D-glycerate + NADPH + H+ (R01058, EC 1.2.1.90). Catalysed by glyceraldehyde-3-phosphate dehydrogenase [NAD(P)+]: SUSAZ_01140. Alternatively: D-Glyceraldehyde 3-phosphate + NAD+ + H2O <=> 3-Phospho-D-glycerate + NADH + H+ (R10860, EC 1.2.1.90). Catalysed by glyceraldehyde-3-phosphate dehydrogenase [NAD(P)+]: SUSAZ_01140.

Reaction sequence 7
1. Acetyl-CoA <=> Acetoacetyl-CoA. Reaction R00238 (SUSAZ_04425, SUSAZ_05235, SUSAZ_06510, SUSAZ_08215, SUSAZ_10150, SUSAZ_10465, SUSAZ_10470, SUSAZ_10750, SUSAZ_05200), as in step 16 of reaction sequence 1.
2. Acetoacetyl-CoA + Acetyl-CoA <=> (S)-3-Hydroxy-3-methylglutaryl-CoA. (S)-3-Hydroxy-3-methylglutaryl-CoA + CoA <=> Acetyl-CoA + H2O + Acetoacetyl-CoA (R01978, EC 2.3.3.10). Catalysed by hydroxymethylglutaryl-CoA synthase: SUSAZ_06515.
3. (S)-3-Hydroxy-3-methylglutaryl-CoA <=> (R)-Mevalonate. (R)-Mevalonate + CoA + 2 NADP+ <=> (S)-3-Hydroxy-3-methylglutaryl-CoA + 2 NADPH + 2 H+ (R02082, EC 1.1.1.34). Catalysed by hydroxymethylglutaryl-CoA reductase (NADPH): SUSAZ_06500.
4. (R)-Mevalonate <=> (R)-5-Phosphomevalonate. ATP + (R)-Mevalonate <=> ADP + (R)-5-Phosphomevalonate (R02245, EC 2.7.1.36). Catalysed by mevalonate kinase: SUSAZ_11140.
5. (R)-5-Phosphomevalonate <=> (R)-5-Diphosphomevalonate. ATP + (R)-5-Phosphomevalonate <=> ADP + (R)-5-Diphosphomevalonate (R03245, EC 2.7.4.2). Catalysed by phosphomevalonate kinase: SUSAZ_05935.
6. (R)-5-Diphosphomevalonate <=> Isopentenyl diphosphate. ATP + (R)-5-Diphosphomevalonate <=> ADP + Orthophosphate + Isopentenyl diphosphate + CO2 (R01121, EC 4.1.1.33). Catalysed by diphosphomevalonate decarboxylase: SUSAZ_05940.
7. Isopentenyl diphosphate <=> Dimethylallyl diphosphate (R01123, EC 5.3.3.2). Catalysed by isopentenyl-diphosphate Delta-isomerase: SUSAZ_00435.

Reaction sequence 8
1. Chorismate <=> Anthranilate. Chorismate + Ammonia <=> Anthranilate + Pyruvate + H2O (R00985, EC 4.1.3.27). Catalysed by anthranilate synthase component I: SUSAZ_06820; anthranilate synthase component II: SUSAZ_06825. Alternatively: Chorismate + L-Glutamine <=> Anthranilate + Pyruvate + L-Glutamate (R00986, EC 4.1.3.27). Catalysed by anthranilate synthase component I: SUSAZ_06820; anthranilate synthase component II: SUSAZ_06825.
2. Anthranilate <=> N-(5-Phospho-D-ribosyl)anthranilate. N-(5-Phospho-D-ribosyl)anthranilate + Diphosphate <=> Anthranilate + 5-Phospho-alpha-D-ribose 1-diphosphate (R01073, EC 2.4.2.18). Catalysed by anthranilate phosphoribosyltransferase: SUSAZ_06810.
3. N-(5-Phospho-D-ribosyl)anthranilate <=> 1-(2-Carboxyphenylamino)-1-deoxy-D-ribulose 5-phosphate (R03509, EC 5.3.1.24). Catalysed by phosphoribosylanthranilate isomerase: SUSAZ_06815.
4. 1-(2-Carboxyphenylamino)-1-deoxy-D-ribulose 5-phosphate <=> Indoleglycerol phosphate. 1-(2-Carboxyphenylamino)-1-deoxy-D-ribulose 5-phosphate <=> Indoleglycerol phosphate + CO2 + H2O (R03508, EC 4.1.1.48). Catalysed by indole-3-glycerol phosphate synthase: SUSAZ_06830.
5. Indoleglycerol phosphate <=> L-Tryptophan. L-Serine + Indoleglycerol phosphate <=> L-Tryptophan + D-Glyceraldehyde 3-phosphate + H2O (R02722, EC 4.2.1.20). Catalysed by tryptophan synthase alpha chain: trpA (SUSAZ_06805); tryptophan synthase beta chain: SUSAZ_06800.

Reaction sequence 9
1. L-Glutamine <=> Carbamoyl phosphate. 2 ATP + L-Glutamine + HCO3- + H2O <=> 2 ADP + Orthophosphate + L-Glutamate + Carbamoyl phosphate (R00575, EC 6.3.5.5). Catalysed by carbamoyl-phosphate synthase large subunit: SUSAZ_07675; carbamoyl-phosphate synthase small subunit: SUSAZ_07670.
2. Carbamoyl phosphate <=> N-Carbamoyl-L-aspartate. Carbamoyl phosphate + L-Aspartate <=> Orthophosphate + N-Carbamoyl-L-aspartate (R01397, EC 2.1.3.2). Catalysed by aspartate carbamoyltransferase catalytic subunit: SUSAZ_07550; aspartate carbamoyltransferase regulatory subunit: SUSAZ_07545.
3. N-Carbamoyl-L-aspartate <=> (S)-Dihydroorotate. (S)-Dihydroorotate + H2O <=> N-Carbamoyl-L-aspartate (R01993, EC 3.5.2.3). Catalysed by dihydroorotase: pyrC (SUSAZ_07535).
4. (S)-Dihydroorotate <=> Orotate. (S)-Dihydroorotate + Fumarate <=> Orotate + Succinate (R01867, EC 1.3.98.1). Catalysed by dihydroorotate dehydrogenase (fumarate): SUSAZ_07530.
5. Orotate + 5-Phospho-alpha-D-ribose 1-diphosphate <=> Orotidine 5'-phosphate. Orotidine 5'-phosphate + Diphosphate <=> Orotate + 5-Phospho-alpha-D-ribose 1-diphosphate (R01870, EC 2.4.2.10). Catalysed by orotate phosphoribosyltransferase: SUSAZ_07555.
6. Orotidine 5'-phosphate <=> UMP. Orotidine 5'-phosphate <=> UMP + CO2 (R00965, EC 4.1.1.23). Catalysed by orotidine-5'-phosphate decarboxylase: SUSAZ_07560.

Reaction sequence 10
1. Acetyl-CoA + Oxaloacetate <=> Citrate. Reaction R00351 (SUSAZ_01230), as in step 1 of reaction sequence 2.
2. Citrate <=> cis-Aconitate. Reaction R01325 (SUSAZ_05780), as in step 2 of reaction sequence 2.
3. cis-Aconitate <=> Isocitrate. Reaction R01900 (SUSAZ_05780), as in step 2 of reaction sequence 2.
4. Isocitrate <=> Glyoxylate. Isocitrate <=> Succinate + Glyoxylate (R00479, EC 4.1.3.1). Catalysed by isocitrate/methylisocitrate lyase: SUSAZ_10050.
5. Acetyl-CoA + Glyoxylate <=> (S)-Malate. (S)-Malate + CoA <=> Acetyl-CoA + H2O + Glyoxylate (R00472, EC 2.3.3.9). Catalysed by malate synthase: SUSAZ_10045.
6. (S)-Malate <=> Oxaloacetate. Reaction R00342 (SUSAZ_01250), as in step 10 of reaction sequence 2.

Reaction sequence 11
1. L-Aspartate <=> 4-Phospho-L-aspartate. ATP + L-Aspartate <=> ADP + 4-Phospho-L-aspartate (R00480, EC 2.7.2.4). Catalysed by aspartate kinase: SUSAZ_06755.
2. 4-Phospho-L-aspartate <=> L-Aspartate 4-semialdehyde. L-Aspartate 4-semialdehyde + Orthophosphate + NADP+ <=> 4-Phospho-L-aspartate + NADPH + H+ (R02291, EC 1.2.1.11). Catalysed by aspartate-semialdehyde dehydrogenase: SUSAZ_06750.
3. L-Aspartate 4-semialdehyde <=> L-Homoserine. L-Homoserine + NAD+ <=> L-Aspartate 4-semialdehyde + NADH + H+ (R01773, EC 1.1.1.3). Catalysed by homoserine dehydrogenase: SUSAZ_07745. Alternatively: L-Homoserine + NADP+ <=> L-Aspartate 4-semialdehyde + NADPH + H+ (R01775, EC 1.1.1.3). Catalysed by homoserine dehydrogenase: SUSAZ_07745.
4. L-Homoserine <=> O-Phospho-L-homoserine. ATP + L-Homoserine <=> ADP + O-Phospho-L-homoserine (R01771, EC 2.7.1.39). Catalysed by homoserine kinase: SUSAZ_04470.
5. O-Phospho-L-homoserine <=> L-Threonine. O-Phospho-L-homoserine + H2O <=> L-Threonine + Orthophosphate (R01466, EC 4.2.3.1). Catalysed by threonine synthase: SUSAZ_04735, SUSAZ_06760.

Reaction sequence 12 (genes listed for only part of it)
1. Geranylgeranyl diphosphate <=> Prephytoene diphosphate. 2 Geranylgeranyl diphosphate <=> Diphosphate + Prephytoene diphosphate (R02065, EC 2.5.1.32). Catalysed by 15-cis-phytoene synthase: SUSAZ_08245.
2. Prephytoene diphosphate <=> 15-cis-Phytoene. Prephytoene diphosphate <=> Diphosphate + 15-cis-Phytoene (R04218, EC 2.5.1.32). Catalysed by 15-cis-phytoene synthase: SUSAZ_08245.
3. 15-cis-Phytoene <=> 15,9'-dicis-Phytofluene. Reaction R09653. No gene is listed for this step.
4. 15,9'-dicis-Phytofluene <=> 9,15,9'-tricis-zeta-Carotene. Reaction R09654. No gene is listed for this step.
5. 9,15,9'-tricis-zeta-Carotene <=> 9,9'-dicis-zeta-Carotene. Reaction R09655. No gene is listed for this step.
6. 9,9'-dicis-zeta-Carotene <=> 7,9,9'-tricis-Neurosporene. Reaction R09656. No gene is listed for this step.
7. 7,9,9'-tricis-Neurosporene <=> 7,9,7',9'-tetracis-Lycopene. Reaction R09658. No gene is listed for this step.
8. 7,9,7',9'-tetracis-Lycopene <=> Lycopene. Reaction R07512. No gene is listed for this step.
9. From the product of step 2: 15-cis-Phytoene <=> all-trans-Phytofluene. 15-cis-Phytoene + Acceptor <=> all-trans-Phytofluene + Reduced acceptor (R09692, EC 1.3.99.28, 1.3.99.29, 1.3.99.31). Catalysed by phytoene desaturase: SUSAZ_08235.
10. all-trans-Phytofluene <=> all-trans-zeta-Carotene. all-trans-Phytofluene + Acceptor <=> all-trans-zeta-Carotene + Reduced acceptor (R04787, EC 1.3.99.28, 1.3.99.29, 1.3.99.31). Catalysed by phytoene desaturase: SUSAZ_08235.
11. all-trans-zeta-Carotene <=> all-trans-Neurosporene. all-trans-zeta-Carotene + Reduced acceptor + Oxygen <=> all-trans-Neurosporene + 2 H2O + Acceptor (R04798, EC 1.3.99.26, 1.3.99.28, 1.3.99.31). Catalysed by phytoene desaturase: SUSAZ_08235.
12. all-trans-Neurosporene <=> Lycopene. all-trans-Neurosporene + Reduced acceptor + Oxygen <=> Lycopene + Acceptor + 2 H2O (R04800, EC 1.3.99.26, 1.3.99.31). Catalysed by phytoene desaturase: SUSAZ_08235.

Reaction sequence 13
1. L-2-Aminoadipate <=> LysW-gamma-L-alpha-aminoadipate. L-2-Aminoadipate + alpha-Aminoadipate carrier protein LysW + ATP <=> LysW-gamma-L-alpha-aminoadipate + ADP + Orthophosphate (R09775, EC 6.3.2.43). Catalysed by [lysine-biosynthesis-protein LysW]---L-2-aminoadipate ligase: SUSAZ_03380.
2. LysW-gamma-L-alpha-aminoadipate <=> LysW-gamma-L-alpha-aminoadipyl 6-phosphate. LysW-gamma-L-alpha-aminoadipate + ATP <=> LysW-gamma-L-alpha-aminoadipyl 6-phosphate + ADP (R09776, EC 2.7.2.17). Catalysed by [amino group carrier protein]-L-2-aminoadipate/L-glutamate 6-kinase: SUSAZ_03365.
3. LysW-gamma-L-alpha-aminoadipyl 6-phosphate <=> LysW-gamma-L-alpha-aminoadipate 6-semialdehyde. LysW-gamma-L-alpha-aminoadipyl 6-phosphate + NADPH + H+ <=> LysW-gamma-L-alpha-aminoadipate 6-semialdehyde + NADP+ + Orthophosphate (R09777, EC 1.2.1.103). Catalysed by [amino group carrier protein]-6-phospho-L-2-aminoadipate/5-phospho-L-glutamate reductase: SUSAZ_03360.
4. LysW-gamma-L-alpha-aminoadipate 6-semialdehyde <=> LysW-gamma-L-lysine. LysW-gamma-L-alpha-aminoadipate 6-semialdehyde + L-Glutamate <=> LysW-gamma-L-lysine + 2-Oxoglutarate (R09778, EC 2.6.1.118). Catalysed by [amino-group carrier protein]-gamma-(L-lysyl/L-ornithyl)-L-glutamate aminotransferase: SUSAZ_03385.
5. LysW-gamma-L-lysine <=> L-Lysine. LysW-gamma-L-lysine + H2O <=> L-Lysine + alpha-Aminoadipate carrier protein LysW (R09779, EC 3.5.1.130). Catalysed by [amino group carrier protein]-lysine/ornithine hydrolase: SUSAZ_03390.

Reaction sequence 14
1. UMP <=> UDP. ATP + UMP <=> ADP + UDP (R00158, EC 2.7.4.22). Catalysed by uridylate kinase: SUSAZ_06240.
2. UDP <=> UTP. ATP + UDP <=> ADP + UTP (R00156, EC 2.7.4.6). Catalysed by nucleoside-diphosphate kinase: SUSAZ_03125.
3. UTP <=> CTP. ATP + UTP + Ammonia <=> ADP + Orthophosphate + CTP (R00571, EC 6.3.4.2). Catalysed by CTP synthase: pyrG (SUSAZ_03620). Alternatively: ATP + UTP + L-Glutamine + H2O <=> ADP + Orthophosphate + CTP + L-Glutamate (R00573, EC 6.3.4.2). Catalysed by CTP synthase: pyrG.
4. CTP <=> CDP. ATP + CDP <=> ADP + CTP (R00570, EC 2.7.4.6). Catalysed by nucleoside-diphosphate kinase: SUSAZ_03125.

Reaction sequence 15
1. D-Gluconic acid <=> 2-Dehydro-3-deoxy-D-gluconate. Reaction R01538 (SUSAZ_04035), as in step 1 of reaction sequence 6.
2. 2-Dehydro-3-deoxy-D-gluconate <=> D-Glyceraldehyde + Pyruvate (R08570, EC 4.1.2.55). Catalysed by 2-dehydro-3-deoxy-phosphogluconate/2-dehydro-3-deoxy-6-phosphogalactonate aldolase: SUSAZ_01130.
3. New starting compound: D-Galactonate <=> 2-Dehydro-3-deoxy-D-galactonate. Reaction R03033 (SUSAZ_04035), as in step 4 of reaction sequence 6.
4. 2-Dehydro-3-deoxy-D-galactonate <=> D-Glyceraldehyde + Pyruvate. 2-Dehydro-3-deoxy-D-galactonate <=> Pyruvate + D-Glyceraldehyde (R10616, EC 4.1.2.55). Catalysed by 2-dehydro-3-deoxy-phosphogluconate/2-dehydro-3-deoxy-6-phosphogalactonate aldolase: SUSAZ_01130.
5. D-Glyceraldehyde <=> D-Glycerate. D-Glyceraldehyde + H2O + Acceptor <=> D-Glycerate + Reduced acceptor (R10324, EC 1.2.99.8). Catalysed by glyceraldehyde dehydrogenase large subunit: SUSAZ_10665; glyceraldehyde dehydrogenase medium subunit: SUSAZ_10655; glyceraldehyde dehydrogenase small subunit: SUSAZ_10660.

Reaction sequence 16
1. L-Glutamate <=> LysW-L-glutamate. L-Glutamate + alpha-Aminoadipate carrier protein LysW + ATP <=> LysW-L-glutamate + ADP + Orthophosphate (R10929, EC 6.3.2.60). Catalysed by glutamate---[amino group carrier protein] ligase: SUSAZ_07680.
2. LysW-L-glutamate <=> LysW-L-glutamyl 5-phosphate. LysW-L-glutamate + ATP <=> LysW-L-glutamyl 5-phosphate + ADP (R10930, EC 2.7.2.19). Catalysed by [amino group carrier protein]-L-2-aminoadipate/L-glutamate 6-kinase: SUSAZ_03365.
3. LysW-L-glutamyl 5-phosphate <=> LysW-L-glutamate 5-semialdehyde. LysW-L-glutamyl 5-phosphate + NADPH + H+ <=> LysW-L-glutamate 5-semialdehyde + NADP+ + Orthophosphate (R10931, EC 1.2.1.106). Catalysed by [amino group carrier protein]-6-phospho-L-2-aminoadipate/5-phospho-L-glutamate reductase: SUSAZ_03360.
4. LysW-L-glutamate 5-semialdehyde <=> LysW-L-ornithine. LysW-L-glutamate 5-semialdehyde + L-Glutamate <=> LysW-L-ornithine + 2-Oxoglutarate (R10932, EC 2.6.1.-). Catalysed by [amino-group carrier protein]-gamma-(L-lysyl/L-ornithyl)-L-glutamate aminotransferase: SUSAZ_03385.
5. LysW-L-ornithine <=> L-Ornithine. LysW-L-ornithine + H2O <=> L-Ornithine + alpha-Aminoadipate carrier protein LysW (R10933, EC 3.5.1.132). Catalysed by [amino group carrier protein]-lysine/ornithine hydrolase: SUSAZ_03390.

Name of this pathway: Metabolic pathways - Sulfolobus acidocaldarius SUSAZ
KEGG pathway sacs01100
Class: Pathway map
